anteiso-branched-chain fatty acid biosynthesis in an organism or community that the file does not name
Subsystem of B_fragilis_NCTC9343 (cumbof/muODE), a genome-scale metabolic model of an organism or community that the file does not name. It holds 90 reactions and 14 genes.

1. L-Leucine:2-oxoglutarate aminotransferase (rxn00806_c0), EC 2.6.1.42
   2-Oxoglutarate + L-Leucine ⇌ L-Glutamate + 4MOP  (cytosol)
   Genes: NC_003228_3_3707

2. L-Valine:2-oxoglutarate aminotransferase (rxn00903_c0), EC 2.6.1.42
   2-Oxoglutarate + L-Valine ⇌ L-Glutamate + 3-Methyl-2-oxobutanoate  (cytosol)
   Genes: NC_003228_3_3707

3. L-Isoleucine:2-oxoglutarate aminotransferase (rxn01575_c0), EC 2.6.1.42
   2-Oxoglutarate + L-Isoleucine ⇌ L-Glutamate + 3MOP  (cytosol)
   Genes: NC_003228_3_3707

4. (S)-3-methyl-2-oxopentanoate:NAD+ 2-oxidoreductase (CoA-methylbutanoylating) (rxn02269_c0), EC 1.2.1.25
   NAD + CoA + 3MOP → CO2 + NADH + 2-Methylbutyryl-CoA  (cytosol)
   Genes: NC_003228_3_1535 or NC_003228_3_1536

5. 3-methyl-2-oxobutanoate:NAD+ oxidoreductase (CoA-mehtylpropanoylating) (rxn00899_c0), EC 1.2.1.25
   NAD + CoA + 3-Methyl-2-oxobutanoate → CO2 + NADH + Isobutyryl-CoA  (cytosol)
   Genes: NC_003228_3_1535 or NC_003228_3_1536

6. 4-methyl-2-oxopentanoate:NAD+ oxidoreductase (CoA-mehtylpropanoylating) (rxn01207_c0), EC 1.2.1.25
   NAD + CoA + 4MOP → CO2 + NADH + Isovaleryl-CoA  (cytosol)
   Genes: NC_003228_3_1535 or NC_003228_3_1536

7. Dodecanoyl-[acyl-carrier protein]:malonyl-CoA C-acyltransferase(decarboxylating, oxoacyl- and enoyl-reducing) (rxn05324_c0), EC 2.3.1.85, 2.3.1.86
   H+ + NADH + (2E)-Dodecenoyl-[acp] → NAD + Dodecanoyl-ACP  (cytosol)
   Genes: NC_003228_3_1323 or NC_003228_3_305 or NC_003228_3_4193 or NC_003228_3_453

8. dodecanoyl-[acyl-carrier-protein]:malonyl-[acyl-carrier-protein] C-acyltransferase (decarboxylating) (rxn05345_c0), EC 2.3.1.85, 2.3.1.86
   H+ + Dodecanoyl-ACP + Malonyl-acyl-carrierprotein- → CO2 + 3-oxotetradecanoyl-acp + ACP  (cytosol)
   Genes: NC_003228_3_167 or NC_003228_3_2978 or NC_003228_3_305 or NC_003228_3_3833 or NC_003228_3_4193 or NC_003228_3_453

9. (3R)-3-Hydroxytetradecanoyl-[acyl-carrier-protein]:NADP+ oxidoreductase (rxn05342_c0), EC 2.3.1.85, 2.3.1.86
   NADP + HMA ⇌ H+ + NADPH + 3-oxotetradecanoyl-acp  (cytosol)
   Genes: NC_003228_3_305 or NC_003228_3_4193 or NC_003228_3_453

10. Dodecanoyl-[acyl-carrier-protein] hydrolase (rxn06556_c0), EC 3.1.2.21
   H2O + Dodecanoyl-ACP → H+ + ACP + ddca  (cytosol)
   Genes: NC_003228_3_1211 or NC_003228_3_1995 or NC_003228_3_3795

11. (3R)-3-Hydroxybutanoyl-[acyl-carrier-protein] hydro-lyase (rxn05329_c0), EC 4.2.1.59
   (R)-3-Hydroxybutanoyl-[acyl-carrier protein] → H2O + But-2-enoyl-[acyl-carrier protein]  (cytosol)
   Genes: NC_003228_3_789

12. Butyryl-[acyl-carrier protein]:malonyl-CoA C-acyltransferase(decarboxylating, oxoacyl- and enoyl-reducing) (rxn05322_c0), EC 2.3.1.85, 2.3.1.86
   H+ + NADH + But-2-enoyl-[acyl-carrier protein] → NAD + Butyryl-ACP  (cytosol)
   Genes: NC_003228_3_1323 or NC_003228_3_305 or NC_003228_3_4193 or NC_003228_3_453

13. butyryl-[acyl-carrier protein]:malonyl-[acyl-carrier-protein] C-acyltransferase (decarboxylating) (rxn05346_c0), EC 2.3.1.85, 2.3.1.86
   H+ + Butyryl-ACP + Malonyl-acyl-carrierprotein- → CO2 + 3-Oxohexanoyl-[acp] + ACP  (cytosol)
   Genes: NC_003228_3_167 or NC_003228_3_2978 or NC_003228_3_305 or NC_003228_3_3833 or NC_003228_3_4193 or NC_003228_3_453

14. (3R)-3-Hydroxyhexanoyl-[acyl-carrier-protein]:NADP+ oxidoreductase (rxn05337_c0), EC 2.3.1.85, 2.3.1.86
   NADP + D-3-Hydroxyhexanoyl-[acp] ⇌ H+ + NADPH + 3-Oxohexanoyl-[acp]  (cytosol)
   Genes: NC_003228_3_305 or NC_003228_3_4193 or NC_003228_3_453

15. Butyryl-[acyl-carrier protein]:malonyl-CoA C-acyltransferase(decarboxylating, oxoacyl- and enoyl-reducing and thioester-hydrolysing) (rxn05353_c0), EC 1.3.1.10, 1.3.1.104, 1.3.1.39
   H+ + NADPH + But-2-enoyl-[acyl-carrier protein] → NADP + Butyryl-ACP  (cytosol)
   Genes: NC_003228_3_1323

16. 3-hydroxyacyl-[acyl-carrier-protein] dehydratase (n-C4:0) (rxn07981_c0), EC 4.2.1.59
   (R)-3-Hydroxyacyl-[acyl-carrier protein] ⇌ H2O + But-2-enoyl-[acyl-carrier protein]  (cytosol)
   Genes: NC_003228_3_789

17. (3R)-3-Hydroxybutanoyl-[acyl-carrier-protein] hydro-lyase (rxn05330_c0), EC 2.3.1.85, 2.3.1.86
   D-3-Hydroxyhexanoyl-[acp] ⇌ H2O + (2E)-Hexenoyl-[acp]  (cytosol)
   Genes: NC_003228_3_305 or NC_003228_3_4193 or NC_003228_3_453 or NC_003228_3_789

18. Hexanoyl-[acyl-carrier protein]:malonyl-CoA C-acyltransferase(decarboxylating, oxoacyl- and enoyl-reducing) (rxn05326_c0), EC 2.3.1.85, 2.3.1.86
   H+ + NADH + (2E)-Hexenoyl-[acp] → NAD + Hexanoyl-ACP  (cytosol)
   Genes: NC_003228_3_1323 or NC_003228_3_305 or NC_003228_3_4193 or NC_003228_3_453

19. hexanoyl-[acyl-carrier protein]:malonyl-[acyl-carrier-protein] C-acyltransferase (decarboxylating) (rxn05350_c0), EC 2.3.1.85, 2.3.1.86
   H+ + Hexanoyl-ACP + Malonyl-acyl-carrierprotein- → CO2 + 3-oxooctanoyl-acp + ACP  (cytosol)
   Genes: NC_003228_3_167 or NC_003228_3_2978 or NC_003228_3_305 or NC_003228_3_3833 or NC_003228_3_4193 or NC_003228_3_453

20. (3R)-3-Hydroxyoctanoyl-[acyl-carrier-protein]:NADP+ oxidoreductase (rxn05341_c0), EC 2.3.1.85, 2.3.1.86
   NADP + (R)-3-Hydroxyoctanoyl-[acyl-carrier protein] ⇌ H+ + NADPH + 3-oxooctanoyl-acp  (cytosol)
   Genes: NC_003228_3_305 or NC_003228_3_4193 or NC_003228_3_453

21. Hexanoyl-[acyl-carrier protein]:oxoacyl- and enoyl-reducing and thioester-hydrolysing) (rxn05357_c0), EC 2.3.1.85, 2.3.1.86
   H+ + NADPH + (2E)-Hexenoyl-[acp] → NADP + Hexanoyl-ACP  (cytosol)
   Genes: NC_003228_3_1323 or NC_003228_3_305 or NC_003228_3_4193 or NC_003228_3_453

22. (3R)-3-Hydroxypalmitoyl-[acyl-carrier-protein] hydro-lyase (rxn05332_c0), EC 2.3.1.85, 2.3.1.86
   R-3-hydroxypalmitoyl-acyl-carrierprotein- ⇌ H2O + (2E)-Hexadecenoyl-[acp]  (cytosol)
   Genes: NC_003228_3_305 or NC_003228_3_4193 or NC_003228_3_453 or NC_003228_3_789

23. Hexadecanoyl-[acyl-carrier protein]:malonyl-CoA C-acyltransferase(decarboxylating, oxoacyl- and enoyl-reducing) (rxn05328_c0), EC 2.3.1.85, 2.3.1.86
   H+ + NADH + (2E)-Hexadecenoyl-[acp] → NAD + hexadecanoyl-acp  (cytosol)
   Genes: NC_003228_3_1323 or NC_003228_3_305 or NC_003228_3_4193 or NC_003228_3_453

24. Hexadecanoyl-[acyl-carrier protein:malonyl-CoA C-acyltransferase(decarboxylating, oxoacyl- and enoyl-reducing and thioester-hydrolysing) (rxn05354_c0), EC 2.3.1.85, 2.3.1.86
   H+ + NADPH + (2E)-Hexadecenoyl-[acp] → NADP + hexadecanoyl-acp  (cytosol)
   Genes: NC_003228_3_1323 or NC_003228_3_305 or NC_003228_3_4193 or NC_003228_3_453

25. trans hexadecenoyl-[acp] reductase (rxn08392_c0), EC 1.3.1.9
   H+ + NADH + (2E)-Hexadecenoyl-[acp] → NAD + Palmitoyl-ACP  (cytosol)
   Genes: NC_003228_3_1323

26. trans hexadecenoyl-[acp] reductase (NADPH, B-specific) (rxn08393_c0), EC 1.3.1.10, 1.3.1.104, 1.3.1.39
   H+ + NADPH + (2E)-Hexadecenoyl-[acp] ⇌ NADP + Palmitoyl-ACP  (cytosol)
   Genes: NC_003228_3_1323

27. (3R)-3-Hydroxybutanoyl-[acyl-carrier-protein] hydro-lyase (rxn05334_c0), EC 2.3.1.85, 2.3.1.86
   (R)-3-Hydroxyoctanoyl-[acyl-carrier protein] → H2O + (2E)-Octenoyl-[acp]  (cytosol)
   Genes: NC_003228_3_305 or NC_003228_3_4193 or NC_003228_3_453 or NC_003228_3_789

28. Octanoyl-[acyl-carrier protein]:malonyl-CoA C-acyltransferase(decarboxylating, oxoacyl- and enoyl-reducing) (rxn05325_c0), EC 2.3.1.85, 2.3.1.86
   H+ + NADH + (2E)-Octenoyl-[acp] → NAD + Octanoyl-ACP  (cytosol)
   Genes: NC_003228_3_1323 or NC_003228_3_305 or NC_003228_3_4193 or NC_003228_3_453

29. Octanoyl-[acyl-carrier protein]:malonyl-[acyl-carrier-protein] C-acyltransferase (decarboxylating) (rxn05343_c0), EC 2.3.1.85, 2.3.1.86
   H+ + Octanoyl-ACP + Malonyl-acyl-carrierprotein- → CO2 + 3-oxodecanoyl-acp + ACP  (cytosol)
   Genes: NC_003228_3_167 or NC_003228_3_2978 or NC_003228_3_305 or NC_003228_3_3833 or NC_003228_3_4193 or NC_003228_3_453

30. (3R)-3-Hydroxydecanoyl-[acyl-carrier-protein]:NADP+ oxidoreductase (rxn05338_c0), EC 2.3.1.85, 2.3.1.86
   H+ + NADPH + 3-oxodecanoyl-acp → NADP + (R)-3-Hydroxydecanoyl-[acyl-carrier protein]  (cytosol)
   Genes: NC_003228_3_305 or NC_003228_3_4193 or NC_003228_3_453

31. (3R)-3-Hydroxybutanoyl-[acyl-carrier-protein] hydro-lyase (rxn05333_c0), EC 2.3.1.85, 2.3.1.86
   (R)-3-Hydroxydecanoyl-[acyl-carrier protein] ⇌ H2O + (2E)-Decenoyl-[acp]  (cytosol)
   Genes: NC_003228_3_305 or NC_003228_3_4193 or NC_003228_3_453 or NC_003228_3_789

32. Decanoyl-[acyl-carrier protein]:malonyl-CoA C-acyltransferase(decarboxylating, oxoacyl- and enoyl-reducing) (rxn05327_c0), EC 2.3.1.85, 2.3.1.86
   H+ + NADH + (2E)-Decenoyl-[acp] → NAD + Decanoyl-ACP  (cytosol)
   Genes: NC_003228_3_1323 or NC_003228_3_305 or NC_003228_3_4193 or NC_003228_3_453

33. Decanoyl-[acyl-carrier protein]:malonyl-[acyl-carrier-protein] C-acyltransferase (decarboxylating) (rxn05348_c0), EC 2.3.1.85, 2.3.1.86
   H+ + Decanoyl-ACP + Malonyl-acyl-carrierprotein- → CO2 + 3-oxododecanoyl-acp + ACP  (cytosol)
   Genes: NC_003228_3_167 or NC_003228_3_2978 or NC_003228_3_305 or NC_003228_3_3833 or NC_003228_3_4193 or NC_003228_3_453

34. (3R)-3-Hydroxydodecanoyl-[acyl-carrier-protein]:NADP+ oxidoreductase (rxn05340_c0), EC 2.3.1.85, 2.3.1.86
   NADP + D-3-Hydroxydodecanoyl-[acp] ⇌ H+ + NADPH + 3-oxododecanoyl-acp  (cytosol)
   Genes: NC_003228_3_305 or NC_003228_3_4193 or NC_003228_3_453

35. fatty-acyl-ACP hydrolase (rxn08433_c0), EC 3.1.2.14
   H2O + Decanoyl-ACP → H+ + ACP + Decanoate  (cytosol)

36. Decanoyl-[acyl-carrier protein]:malonyl-CoA C-acyltransferase(decarboxylating, oxoacyl- and enoyl-reducing and thioester-hydrolysing) (rxn05356_c0), EC 2.3.1.85, 2.3.1.86
   H+ + NADPH + (2E)-Decenoyl-[acp] → NADP + Decanoyl-ACP  (cytosol)
   Genes: NC_003228_3_1323 or NC_003228_3_305 or NC_003228_3_4193 or NC_003228_3_453

37. fatty-acyl-ACP hydrolase (rxn08438_c0), EC 3.1.2.14
   H2O + Octanoyl-ACP → H+ + ACP + octanoate  (cytosol)

38. Octanoyl-[acyl-carrier protein]:malonyl-CoA C-acyltransferase(decarboxylating, oxoacyl- and enoyl-reducing and thioester-hydrolysing) (rxn05352_c0), EC 2.3.1.85, 2.3.1.86
   H+ + NADPH + (2E)-Octenoyl-[acp] → NADP + Octanoyl-ACP  (cytosol)
   Genes: NC_003228_3_1323 or NC_003228_3_305 or NC_003228_3_4193 or NC_003228_3_453

39. (3R)-3-Hydroxypalmitoyl-[acyl-carrier-protein] hydro-lyase (rxn05335_c0), EC 2.3.1.85, 2.3.1.86
   HMA ⇌ H2O + (2E)-Tetradecenoyl-[acp]  (cytosol)
   Genes: NC_003228_3_305 or NC_003228_3_4193 or NC_003228_3_453 or NC_003228_3_789

40. Tetradecanoyl-[acyl-carrier protein]:malonyl-CoA C-acyltransferase(decarboxylating, oxoacyl- and enoyl-reducing) (rxn05323_c0), EC 2.3.1.85, 2.3.1.86
   H+ + NADH + (2E)-Tetradecenoyl-[acp] → NAD + Myristoyl-ACP  (cytosol)
   Genes: NC_003228_3_1323 or NC_003228_3_305 or NC_003228_3_4193 or NC_003228_3_453

41. Tetradecanoyl-[acyl-carrier protein]:malonyl-[acyl-carrier-protein] C-acyltransferase (decarboxylating) (rxn05344_c0), EC 2.3.1.85, 2.3.1.86
   H+ + Myristoyl-ACP + Malonyl-acyl-carrierprotein- → CO2 + 3-oxohexadecanoyl-acp + ACP  (cytosol)
   Genes: NC_003228_3_167 or NC_003228_3_2978 or NC_003228_3_305 or NC_003228_3_3833 or NC_003228_3_4193 or NC_003228_3_453

42. (3R)-3-Hydroxypalmitoyl-[acyl-carrier-protein]:NADP+ oxidoreductase (rxn05336_c0), EC 2.3.1.85, 2.3.1.86
   NADP + R-3-hydroxypalmitoyl-acyl-carrierprotein- ⇌ H+ + NADPH + 3-oxohexadecanoyl-acp  (cytosol)
   Genes: NC_003228_3_305 or NC_003228_3_4193 or NC_003228_3_453

43. fatty-acyl-ACP hydrolase (rxn08434_c0), EC 3.1.2.14
   H2O + Myristoyl-ACP → H+ + ACP + Myristic acid  (cytosol)

44. Tetradecanoyl-[acyl-carrier protein]:malonyl-CoA C-acyltransferase(decarboxylating, oxoacyl- and enoyl-reducing and thioester-hydrolysing) (rxn05351_c0), EC 2.3.1.85, 2.3.1.86
   H+ + NADPH + (2E)-Tetradecenoyl-[acp] → NADP + Myristoyl-ACP  (cytosol)
   Genes: NC_003228_3_1323 or NC_003228_3_305 or NC_003228_3_4193 or NC_003228_3_453

45. (3R)-3-Hydroxybutanoyl-[acyl-carrier protein]:NADP+ oxidoreductase (rxn05339_c0), EC 2.3.1.85, 2.3.1.86
   NADP + (R)-3-Hydroxybutanoyl-[acyl-carrier protein] ⇌ H+ + NADPH + Acetoacetyl-ACP  (cytosol)
   Genes: NC_003228_3_305 or NC_003228_3_4193 or NC_003228_3_453

46. Acyl-[acyl-carrier-protein]:malonyl-[acyl-carrier-protein] C-acyltransferase (decarboxylating) (rxn05347_c0), EC 2.3.1.85, 2.3.1.86
   H+ + Malonyl-acyl-carrierprotein- + Acetyl-ACP → CO2 + Acetoacetyl-ACP + ACP  (cytosol)
   Genes: NC_003228_3_167 or NC_003228_3_2978 or NC_003228_3_305 or NC_003228_3_3833 or NC_003228_3_4193 or NC_003228_3_453

47. Dodecanoyl-[acyl-carrier protein]: malonyl-CoA C-acyltransferase(decarboxylating, oxoacyl- and enoyl-reducing and thioester-hydrolysing) (rxn05355_c0), EC 2.3.1.85, 2.3.1.86
   H+ + NADPH + (2E)-Dodecenoyl-[acp] → NADP + Dodecanoyl-ACP  (cytosol)
   Genes: NC_003228_3_1323 or NC_003228_3_305 or NC_003228_3_4193 or NC_003228_3_453

48. 4-methyl-3-oxo-hexanoyl-ACP:NADP+ oxidoreductase (rxn05360_c0), EC 1.1.1.100
   H+ + NADPH + 4-methyl-3-oxo-hexanoyl-ACP ⇌ NADP + 4-methyl-3-hydroxy-hexanoyl-ACP  (cytosol)

49. 6-methyl-3-oxo-octanoyl-ACP:NADP+ oxidoreductase (rxn05364_c0), EC 1.1.1.100
   H+ + NADPH + 6-methyl-3-oxo-octanoyl-ACP ⇌ NADP + 6-methyl-3-hydroxy-octanoyl-ACP  (cytosol)

50. 8-methyl-3-oxo-decanoyl-ACP:NADP+ oxidoreductase (rxn05368_c0), EC 1.1.1.100
   H+ + NADPH + 8-methyl-3-oxo-decanoyl-ACP ⇌ NADP + 8-methyl-3-hydroxy-decanoyl-ACP  (cytosol)

51. 10-methyl-3-oxo-dodecanoyl-ACP:NADP+ oxidoreductase (rxn05372_c0), EC 1.1.1.100
   H+ + NADPH + 10-methyl-3-oxo-dodecanoyl-ACP ⇌ NADP + 10-methyl-3-hydroxy-dodecanoyl-ACP  (cytosol)

52. 12-methyl-3-oxo-tetra-decanoyl-ACP:NADP+ oxidoreductase (rxn05376_c0), EC 1.1.1.100
   H+ + NADPH + 12-methyl-3-oxo-tetra-decanoyl-ACP ⇌ NADP + 12-methyl-3-hydroxy-tetra-decanoyl-ACP  (cytosol)

53. 14-methyl-3-oxo-hexa-decanoyl-ACP:NADP+ oxidoreductase (rxn05380_c0), EC 1.1.1.100
   H+ + NADPH + 14-methyl-3-oxo-hexa-decanoyl-ACP ⇌ NADP + 14-methyl-3-hydroxy-hexa-decanoyl-ACP  (cytosol)

54. 5-methyl-3-oxo-hexanoyl-ACP:NADP+ oxidoreductase (rxn05385_c0), EC 1.1.1.100
   H+ + NADPH + 5-methyl-3-oxo-hexanoyl-ACP ⇌ NADP + 5-methyl-3-hydroxy-hexanoyl-ACP  (cytosol)

55. 7-methyl-3-oxo-octanoyl-ACP:NADP+ oxidoreductase (rxn05389_c0), EC 1.1.1.100
   H+ + NADPH + 7-methyl-3-oxo-octanoyl-ACP ⇌ NADP + 7-methyl-3-hydroxy-octanoyl-ACP  (cytosol)

56. 9-methyl-3-oxo-decanoyl-ACP:NADP+ oxidoreductase (rxn05393_c0), EC 1.1.1.100
   H+ + NADPH + 9-methyl-3-oxo-decanoyl-ACP ⇌ NADP + 9-methyl-3-hydroxy-decanoyl-ACP  (cytosol)

57. 11-methyl-3-oxo-dodecanoyl-ACP:NADP+ oxidoreductase (rxn05397_c0), EC 1.1.1.100
   H+ + NADPH + 11-methyl-3-oxo-dodecanoyl-ACP ⇌ NADP + 11-methyl-3-hydroxy-dodecanoyl-ACP  (cytosol)

58. 13-methyl-3-oxo-tetra-decanoyl-ACP:NADP+ oxidoreductase (rxn05401_c0), EC 1.1.1.100
   H+ + NADPH + 13-methyl-3-oxo-tetra-decanoyl-ACP ⇌ NADP + 13-methyl-3-hydroxy-tetra-decanoyl-ACP  (cytosol)

59. 15-methyl-3-oxo-hexa-decanoyl-ACP:NADP+ oxidoreductase (rxn05405_c0), EC 1.1.1.100
   H+ + NADPH + 15-methyl-3-oxo-hexa-decanoyl-ACP ⇌ NADP + 15-methyl-3-hydroxy-hexa-decanoyl-ACP  (cytosol)

60. 4-methyl-3-oxo-pentanoyl-ACP:NADP+ oxidoreductase (rxn05410_c0), EC 1.1.1.100
   H+ + NADPH + 4-methyl-3-oxo-pentanoyl-ACP ⇌ NADP + 4-methyl-3-hydroxy-pentanoyl-ACP  (cytosol)

61. 6-methyl-3-oxo-heptanoyl-ACP:NADP+ oxidoreductase (rxn05414_c0), EC 1.1.1.100
   H+ + NADPH + 6-methyl-3-oxo-heptanoyl-ACP ⇌ NADP + 6-methyl-3-hydroxy-heptanoyl-ACP  (cytosol)

62. 8-methyl-3-oxo-nonanoyl-ACP:NADP+ oxidoreductase (rxn05418_c0), EC 1.1.1.100
   H+ + NADPH + 8-methyl-3-oxo-nonanoyl-ACP ⇌ NADP + 8-methyl-3-hydroxy-nonanoyl-ACP  (cytosol)

63. 10-methyl-3-oxo-undecanoyl-ACP:NADP+ oxidoreductase (rxn05422_c0), EC 1.1.1.100
   H+ + NADPH + 10-methyl-3-oxo-undecanoyl-ACP ⇌ NADP + 10-methyl-3-hydroxy-undecanoyl-ACP  (cytosol)

64. 12-methyl-3-oxo-tridecanoyl-ACP:NADP+ oxidoreductase (rxn05426_c0), EC 1.1.1.100
   H+ + NADPH + 12-methyl-3-oxo-tridecanoyl-ACP ⇌ NADP + 12-methyl-3-hydroxy-tridecanoyl-ACP  (cytosol)

65. 14-methyl-3-oxo-pentadecanoyl-ACP:NADP+ oxidoreductase (rxn05430_c0), EC 1.1.1.100
   H+ + NADPH + 14-methyl-3-oxo-pentadecanoyl-ACP ⇌ NADP + 14-methyl-3-hydroxy-pentadecanoyl-ACP  (cytosol)

66. 3-Hydroxyoctodecanoyl-ACP:NADP+ oxidoreductase (rxn05461_c0), EC 1.1.1.100
   H+ + NADPH + 3-Oxooctodecanoyl-ACP ⇌ NADP + 3-Hydroxyoctodecanoyl-ACP  (cytosol)

67. acyl-[acyl-carrier-protein]:NAD+ oxidoreductase (rxn05994_c0), EC 1.3.1.9
   H+ + NADH + trans-2,3-Dehydroacyl-[acyl-carrier protein] → NAD + Acyl-[acyl-carrier protein]  (cytosol)
   Genes: NC_003228_3_1323

68. Acyl-[acyl-carrier protein]:NADP+ oxidoreductase (A-specific) (rxn05995_c0), EC 1.3.1.10, 1.3.1.104, 1.3.1.39
   H+ + NADPH + trans-2,3-Dehydroacyl-[acyl-carrier protein] → NADP + Acyl-[acyl-carrier protein]  (cytosol)
   Genes: NC_003228_3_1323

69. (3R)-3-Hydroxypalmitoyl-[acyl-carrier protein] hydro-lyase (rxn06698_c0), EC 4.2.1.59
   R-3-hydroxypalmitoyl-acyl-carrierprotein- ⇌ H2O + 2-Hexadecenoyl-[acyl-carrier protein]  (cytosol)
   Genes: NC_003228_3_789

70. rxn07579 (rxn07579_c0), EC 1.3.1.9
   H+ + NADH + (2E)-Octadecenoyl-[acp] → NAD + Stearoyl-[acyl-carrier protein]  (cytosol)
   Genes: NC_003228_3_1323

71. RXN-9548 (rxn34724_c0), EC 3.1.2.14
   H2O + Stearoyl-[acyl-carrier protein] → H+ + ACP + ocdca  (cytosol)

72. 3-oxoacyl-[acyl-carrier-protein] reductase (n-C12:1) (rxn07987_c0), EC 1.1.1.100
   H+ + NADPH + 3-oxo-cis-dodec-5-enoyl-[acyl-carrier protein] ⇌ NADP + (R)-3-hydroxy-cis-dodec-5-enoyl-[acyl-carrier protein]  (cytosol)

73. 3-hydroxyacyl-[acyl-carrier-protein] dehydratase (n-C12:1) (rxn07976_c0), EC 4.2.1.59
   (R)-3-hydroxy-cis-dodec-5-enoyl-[acyl-carrier protein] → H2O + trans-3-cis-5-dodecenoyl-[acyl-carrier protein]  (cytosol)
   Genes: NC_003228_3_789

74. enoyl-[acyl-carrier-protein] reductase (NADH) (n-C12:1) (rxn08386_c0), EC 1.3.1.9
   H+ + NADH + trans-3-cis-5-dodecenoyl-[acyl-carrier protein] ⇌ NAD + cis-dodec-5-enoyl-[acyl-carrier protein]  (cytosol)
   Genes: NC_003228_3_1323

75. enoyl-[acyl-carrier-protein] reductase (NADPH) (n-C12:1) (rxn08387_c0), EC 1.3.1.10, 1.3.1.104, 1.3.1.39
   H+ + NADPH + trans-3-cis-5-dodecenoyl-[acyl-carrier protein] ⇌ NADP + cis-dodec-5-enoyl-[acyl-carrier protein]  (cytosol)
   Genes: NC_003228_3_1323

76. 3-oxoacyl-[acyl-carrier-protein] reductase (n-C14:1) (rxn07989_c0), EC 1.1.1.100
   H+ + NADPH + 3-oxo-cis-myristol-7-eoyl-[acyl-carrier protein] ⇌ NADP + (R)-3-hydroxy-cis-myristol-7-eoyl-[acyl-carrier protein]  (cytosol)

77. 3-hydroxyacyl-[acyl-carrier-protein] dehydratase (n-C14:1) (rxn07977_c0), EC 4.2.1.59
   (R)-3-hydroxy-cis-myristol-7-eoyl-[acyl-carrier protein] → H2O + trans-3-cis-7-myristoleoyl-[acyl-carrier protein]  (cytosol)
   Genes: NC_003228_3_789

78. enoyl-[acyl-carrier-protein] reductase (NADH) (n-C14:1) (rxn08390_c0), EC 1.3.1.9
   H+ + NADH + trans-3-cis-7-myristoleoyl-[acyl-carrier protein] ⇌ NAD + Tetradecenoyl-ACP  (cytosol)
   Genes: NC_003228_3_1323

79. enoyl-[acyl-carrier-protein] reductase (NADPH) (n-C14:1) (rxn08391_c0), EC 1.3.1.10, 1.3.1.104, 1.3.1.39
   H+ + NADPH + trans-3-cis-7-myristoleoyl-[acyl-carrier protein] ⇌ NADP + Tetradecenoyl-ACP  (cytosol)
   Genes: NC_003228_3_1323

80. 3-oxoacyl-[acyl-carrier-protein] reductase (n-C16:1) (rxn07991_c0), EC 1.1.1.100
   H+ + NADPH + 3-oxo-cis-palm-9-eoyl-[acyl-carrier protein] ⇌ NADP + (R)-3-hydroxy-cis-palm-9-eoyl-[acyl-carrier protein]  (cytosol)

81. 3-hydroxyacyl-[acyl-carrier-protein] dehydratase (n-C16:1) (rxn07978_c0), EC 4.2.1.59
   (R)-3-hydroxy-cis-palm-9-eoyl-[acyl-carrier protein] → H2O + trans-3-cis-9-palmitoleoyl-[acyl-carrier protein]  (cytosol)
   Genes: NC_003228_3_789

82. enoyl-[acyl-carrier-protein] reductase (NADH) (n-C16:1) (rxn08394_c0), EC 1.3.1.9
   H+ + NADH + trans-3-cis-9-palmitoleoyl-[acyl-carrier protein] ⇌ NAD + Hexadecenoyl-ACP  (cytosol)
   Genes: NC_003228_3_1323

83. enoyl-[acyl-carrier-protein] reductase (NADPH) (n-C16:1) (rxn08395_c0), EC 1.3.1.10, 1.3.1.104, 1.3.1.39
   H+ + NADPH + trans-3-cis-9-palmitoleoyl-[acyl-carrier protein] ⇌ NADP + Hexadecenoyl-ACP  (cytosol)
   Genes: NC_003228_3_1323

84. 3-oxoacyl-[acyl-carrier-protein] reductase (n-C18:0) (rxn07992_c0), EC 1.1.1.100
   H+ + NADPH + 3-Oxooctadecanoyl-[acyl-carrier protein] ⇌ NADP + R-3-Hydroxyoctadecanoyl-acyl-carrierprotein-  (cytosol)

85. 3-hydroxyacyl-[acyl-carrier-protein] dehydratase (n-C18:0) (rxn07979_c0), EC 4.2.1.59
   R-3-Hydroxyoctadecanoyl-acyl-carrierprotein- → H2O + trans-octadec-2-enoyl-[acyl-carrier protein]  (cytosol)
   Genes: NC_003228_3_789

86. 3-oxoacyl-[acyl-carrier-protein] reductase (n-C18:1) (rxn07993_c0), EC 1.1.1.100
   H+ + NADPH + 3-oxo-cis-vacc-11-enoyl-[acyl-carrier protein] ⇌ NADP + (R)-3-hydroxy-cis-vacc-11-enoyl-[acyl-carrier protein]  (cytosol)

87. 3-hydroxyacyl-[acyl-carrier-protein] dehydratase (n-C18:1) (rxn07980_c0), EC 4.2.1.59
   (R)-3-hydroxy-cis-vacc-11-enoyl-[acyl-carrier protein] → H2O + trans-3-cis-11-vacceoyl-[acyl-carrier protein]  (cytosol)
   Genes: NC_003228_3_789

88. enoyl-[acyl-carrier-protein] reductase (NADH) (n-C18:1) (rxn08398_c0), EC 1.3.1.9
   H+ + NADH + trans-3-cis-11-vacceoyl-[acyl-carrier protein] ⇌ NAD + Octadecenoyl-ACP  (cytosol)
   Genes: NC_003228_3_1323

89. enoyl-[acyl-carrier-protein] reductase (NADPH) (n-C18:1) (rxn08399_c0), EC 1.3.1.10, 1.3.1.104, 1.3.1.39
   H+ + NADPH + trans-3-cis-11-vacceoyl-[acyl-carrier protein] ⇌ NADP + Octadecenoyl-ACP  (cytosol)
   Genes: NC_003228_3_1323

90. fatty-acyl-ACP hydrolase (rxn09456_c0), EC 3.1.2.14
   H2O + Octadecanoyl-ACP → H+ + ACP + ocdca  (cytosol)

Genes: NC_003228_3_3707, NC_003228_3_1535, NC_003228_3_1536, NC_003228_3_1323, NC_003228_3_305, NC_003228_3_4193, NC_003228_3_453, NC_003228_3_789, NC_003228_3_167, NC_003228_3_2978, NC_003228_3_3833, NC_003228_3_1211, NC_003228_3_1995, NC_003228_3_3795